# Degradation of aromatic compounds - Alkalibacterium sp. f15
KEGG pathway alkf01220
Organism: Alkalibacterium sp. f15 (Prokaryotes > Bacteria > Bacilli > Alkalibacterium)
Projected from a reference pathway through KEGG orthologs, so not all of it need apply to this organism.
Only part of this genome's gene assignments is listed here.
Class: Pathway map

[Reactions]
* Acetaldehyde => Acetyl-CoA. Acetaldehyde + CoA + NAD+ <=> Acetyl-CoA + NADH + H+ (R00228, EC 1.2.1.10). Catalysed by acetaldehyde dehydrogenase / alcohol dehydrogenase: adhE (ACO1PF_00005).
* 1-Hydroxymethylnaphthalene => 1-Naphthaldehyde. 1-Hydroxymethylnaphthalene + NAD+ <=> 1-Naphthaldehyde + NADH + H+ (R06917, EC 1.1.1.1). Catalysed by acetaldehyde dehydrogenase / alcohol dehydrogenase: adhE.
* (2-Naphthyl)methanol => 2-Naphthaldehyde. (2-Naphthyl)methanol + NAD+ <=> 2-Naphthaldehyde + NADH + H+ (R06927, EC 1.1.1.1). Catalysed by acetaldehyde dehydrogenase / alcohol dehydrogenase: adhE.
